A KEGG organism pathway
Organism: Chlamydia trachomatis F/SW5 (Prokaryotes > Bacteria > Chlamydiota > Chlamydia)
Projected from a reference pathway through KEGG orthologs, so not all of it need apply to this organism.

Reaction sequence 1:
1) Pyruvate + Thiamin diphosphate => 2-(alpha-Hydroxyethyl)thiamine diphosphate. Pyruvate + Thiamin diphosphate <=> 2-(alpha-Hydroxyethyl)thiamine diphosphate + CO2 (R00014, EC 1.2.4.1). Catalysed by pyruvate dehydrogenase E1 component subunit alpha: pdhA (FSW5_2471); pyruvate dehydrogenase E1 component subunit beta: pdhB (FSW5_2481).
2) 2-(alpha-Hydroxyethyl)thiamine diphosphate + Enzyme N6-(lipoyl)lysine <=> [Dihydrolipoyllysine-residue acetyltransferase] S-acetyldihydrolipoyllysine + Thiamin diphosphate (R03270, EC 1.2.4.1). Catalysed by pyruvate dehydrogenase E1 component subunit alpha: pdhA; pyruvate dehydrogenase E1 component subunit beta: pdhB.
3) [Dihydrolipoyllysine-residue acetyltransferase] S-acetyldihydrolipoyllysine <=> Acetyl-CoA + Enzyme N6-(dihydrolipoyl)lysine. Acetyl-CoA + Enzyme N6-(dihydrolipoyl)lysine <=> CoA + [Dihydrolipoyllysine-residue acetyltransferase] S-acetyldihydrolipoyllysine (R02569, EC 2.3.1.12). Catalysed by pyruvate dehydrogenase E2 component (dihydrolipoyllysine-residue acetyltransferase): pdhC (FSW5_2491).
  Alternative to steps 1-3: Pyruvate => Acetyl-CoA. Pyruvate + CoA + NAD+ <=> Acetyl-CoA + CO2 + NADH + H+ (R00209, EC 1.2.1.104). Catalysed by pyruvate dehydrogenase E1 component subunit alpha: pdhA; pyruvate dehydrogenase E1 component subunit beta: pdhB; dihydrolipoyl dehydrogenase: lpdA (FSW5_5671); pyruvate dehydrogenase E2 component (dihydrolipoyllysine-residue acetyltransferase): pdhC.
4) Enzyme N6-(dihydrolipoyl)lysine <=> Enzyme N6-(lipoyl)lysine. Enzyme N6-(dihydrolipoyl)lysine + NAD+ <=> Enzyme N6-(lipoyl)lysine + NADH + H+ (R07618, EC 1.8.1.4). Catalysed by dihydrolipoyl dehydrogenase: lpdA.

Further reactions:
  Oxaloacetate <=> (S)-Malate. (S)-Malate + NAD+ <=> Oxaloacetate + NADH + H+ (R00342, EC 1.1.1.37). Catalysed by malate dehydrogenase: mdhC (FSW5_3811).
  Phosphoenolpyruvate => Pyruvate. ATP + Pyruvate <=> ADP + Phosphoenolpyruvate (R00200, EC 2.7.1.40). Catalysed by pyruvate kinase: pykF (FSW5_3361).
  Acetyl-CoA => Malonyl-CoA. ATP + Acetyl-CoA + HCO3- <=> ADP + Orthophosphate + Malonyl-CoA (R00742, EC 6.4.1.2). Catalysed by acetyl-CoA carboxylase, biotin carboxylase subunit: accC (FSW5_1251); acetyl-CoA carboxylase carboxyl transferase subunit alpha: accA (FSW5_2671); acetyl-CoA carboxylase carboxyl transferase subunit beta: accD (FSW5_2951); acetyl-CoA carboxylase biotin carboxyl carrier protein: accB (FSW5_1241).
  Phosphoenolpyruvate => Pyruvate. Nucleoside triphosphate + Pyruvate <=> NDP + Phosphoenolpyruvate (R02320, EC 2.7.1.40). Catalysed by pyruvate kinase: pykF.
  Oxaloacetate <=> Phosphoenolpyruvate. GTP + Oxaloacetate <=> GDP + Phosphoenolpyruvate + CO2 (R00431, EC 4.1.1.32). Catalysed by phosphoenolpyruvate carboxykinase (GTP): pckA (FSW5_7221).
  Oxaloacetate <=> Phosphoenolpyruvate. ITP + Oxaloacetate <=> IDP + Phosphoenolpyruvate + CO2 (R00726, EC 4.1.1.32). Catalysed by phosphoenolpyruvate carboxykinase (GTP): pckA.
  (S)-Malate <=> Fumarate. (S)-Malate <=> Fumarate + H2O (R01082, EC 4.2.1.2). Catalysed by fumarate hydratase, class II: fumC (FSW5_8711).

Compounds on the reference map, across all species:
Pyruvate; Acetyl-CoA; Acetate; Oxaloacetate; Succinate; Formate; Thiamin diphosphate; Phosphoenolpyruvate; Malonyl-CoA; Acetaldehyde; Fumarate; (S)-Malate; (S)-Lactate; Acetyl phosphate; (R)-Lactate; Acetoacetyl-CoA; (S)-Lactaldehyde; Ethanol; Methylglyoxal; (R)-Lactaldehyde; (R)-2-Hydroxybutane-1,2,4-tricarboxylate; (R)-2-Ethylmalate; alpha-Isopropylmalate; Acetylenedicarboxylate; (R)-S-Lactoylglutathione; 2-Hydroxyethylenedicarboxylate; 2-(alpha-Hydroxyethyl)thiamine diphosphate; Acetyl adenylate; 2-Propylmalate; Enzyme N6-(lipoyl)lysine; Enzyme N6-(dihydrolipoyl)lysine; [Dihydrolipoyllysine-residue acetyltransferase] S-acetyldihydrolipoyllysine

This pathway is Pyruvate metabolism - Chlamydia trachomatis F/SW5.
KEGG pathway cfw00620
Class: Metabolism > Carbohydrate metabolism

Modules complete in this genome:
  Pyruvate oxidation, pyruvate => acetyl-CoA (M00307)

Related pathways:
  Glycolysis / Gluconeogenesis; Citrate cycle (TCA cycle); Fatty acid biosynthesis; Alanine, aspartate and glutamate metabolism; Glycine, serine and threonine metabolism; Valine, leucine and isoleucine biosynthesis; Lysine biosynthesis; Glyoxylate and dicarboxylate metabolism; Propanoate metabolism; Nicotinate and nicotinamide metabolism
